A KEGG organism pathway
Organism: Citrobacter sp. CFNIH10 (Prokaryotes > Bacteria > Enterobacteria > Citrobacter)
Genes are placed on KEGG's reference pathway by orthology. The organism may not use every step.

Reaction sequence 1:
(1) Catechol => cis,cis-Muconate. Catechol + Oxygen <=> cis,cis-Muconate (R00817, EC 1.13.11.1). Catalysed by catechol 1,2-dioxygenase: catA (C2U53_22240).
(2) cis,cis-Muconate <=> (S)-5-Oxo-2,5-dihydrofuran-2-acetate (R06989, EC 5.5.1.1). Catalysed by muconate cycloisomerase: C2U53_22250.
(3) (S)-5-Oxo-2,5-dihydrofuran-2-acetate <=> 2-Oxo-2,3-dihydrofuran-5-acetate (R06990, EC 5.3.3.4). Catalysed by muconolactone D-isomerase: catC (C2U53_22245).
(4) 2-Oxo-2,3-dihydrofuran-5-acetate => 3-Oxoadipate. 2-Oxo-2,3-dihydrofuran-5-acetate + H2O <=> 3-Oxoadipate (R02991, EC 3.1.1.24). Catalysed by 3-oxoadipate enol-lactonase: pcaD (C2U53_22790).

Further reactions:
  Cyclohexane-1-carboxylate => trans-4-Hydroxycyclohexanecarboxylate. Cyclohexane-1-carboxylate + 2 Reduced ferredoxin + Oxygen + 2 H+ <=> trans-4-Hydroxycyclohexanecarboxylate + 2 Oxidized ferredoxin + H2O (R13327, EC 1.14.15.40). Catalysed by ferredoxin, 2Fe-2S: fdx (C2U53_28945).
  2-Hydroxymuconate <=> gamma-Oxalocrotonate (R03966, EC 5.3.2.6). Catalysed by 4-oxalocrotonate tautomerase: C2U53_22320.
  3-Oxoadipate => 3-Oxoadipyl-CoA. Succinyl-CoA + 3-Oxoadipate <=> Succinate + 3-Oxoadipyl-CoA (R02990, EC 2.8.3.6). Catalysed by 3-oxoadipate CoA-transferase, alpha subunit: C2U53_22810; 3-oxoadipate CoA-transferase, beta subunit: C2U53_22805.
  3-Oxoadipyl-CoA => Succinyl-CoA + Acetyl-CoA. Succinyl-CoA + Acetyl-CoA <=> CoA + 3-Oxoadipyl-CoA (R00829, EC 2.3.1.16, 2.3.1.174). Catalysed by acetyl-CoA acyltransferase: fadI (C2U53_27750), fadA (C2U53_10405); 3-oxoadipyl-CoA thiolase: pcaF (C2U53_22800).
  3,4-Dihydroxybenzoate => 3-Carboxy-cis,cis-muconate. 3,4-Dihydroxybenzoate + Oxygen <=> 3-Carboxy-cis,cis-muconate (R01631, EC 1.13.11.3). Catalysed by protocatechuate 3,4-dioxygenase, alpha subunit: pcaG (C2U53_22580); protocatechuate 3,4-dioxygenase, beta subunit: pcaH (C2U53_22575).
  3-Carboxy-cis,cis-muconate => 2-Carboxy-2,5-dihydro-5-oxofuran-2-acetate. 2-Carboxy-2,5-dihydro-5-oxofuran-2-acetate <=> 3-Carboxy-cis,cis-muconate (R03307, EC 5.5.1.2). Catalysed by 3-carboxy-cis,cis-muconate cycloisomerase: C2U53_22795, pcaB (C2U53_17635).
  2-Carboxy-2,5-dihydro-5-oxofuran-2-acetate <=> 2-Oxo-2,3-dihydrofuran-5-acetate. 2-Carboxy-2,5-dihydro-5-oxofuran-2-acetate <=> 2-Oxo-2,3-dihydrofuran-5-acetate + CO2 (R03470, EC 4.1.1.44). Catalysed by 4-carboxymuconolactone decarboxylase: pcaC (C2U53_22785), C2U53_11010.
  4-Hydroxybenzoate <=> 3,4-Dihydroxybenzoate. 4-Hydroxybenzoate + Oxygen + NADPH + H+ <=> 3,4-Dihydroxybenzoate + NADP+ + H2O (R01298, EC 1.14.13.2). Catalysed by p-hydroxybenzoate 3-monooxygenase: pobA (C2U53_13700).
  3-Hydroxypimeloyl-CoA => 3-Oxopimeloyl-CoA. 3-Hydroxypimeloyl-CoA + NAD+ <=> 3-Oxopimeloyl-CoA + NADH + H+ (R05305, EC 1.1.1.35). Catalysed by 3-hydroxyacyl-CoA dehydrogenase / enoyl-CoA hydratase / 3-hydroxybutyryl-CoA epimerase: fadJ (C2U53_27745); 3-hydroxyacyl-CoA dehydrogenase / enoyl-CoA hydratase / 3-hydroxybutyryl-CoA epimerase / enoyl-CoA isomerase: fadB (C2U53_10410).
  3-Oxopimeloyl-CoA => Glutaryl-CoA. 3-Oxopimeloyl-CoA + CoA <=> Glutaryl-CoA + Acetyl-CoA (R05586, EC 2.3.1.16). Catalysed by acetyl-CoA acyltransferase: fadI, fadA.
  Crotonoyl-CoA => (S)-3-Hydroxybutanoyl-CoA. (S)-3-Hydroxybutanoyl-CoA <=> Crotonoyl-CoA + H2O (R03026, EC 4.2.1.17). Catalysed by 3-hydroxyacyl-CoA dehydrogenase / enoyl-CoA hydratase / 3-hydroxybutyryl-CoA epimerase: fadJ; 3-hydroxyacyl-CoA dehydrogenase / enoyl-CoA hydratase / 3-hydroxybutyryl-CoA epimerase / enoyl-CoA isomerase: fadB.
  Acetoacetyl-CoA => Acetyl-CoA. 2 Acetyl-CoA <=> CoA + Acetoacetyl-CoA (R00238, EC 2.3.1.16, 2.3.1.9). Catalysed by acetyl-CoA C-acetyltransferase: C2U53_27120, C2U53_07805, C2U53_14520; acetyl-CoA acyltransferase: fadI, fadA.
  3-Hydroxybenzoate => 2,5-Dihydroxybenzoate. 3-Hydroxybenzoate + Oxygen + NADH + H+ <=> 2,5-Dihydroxybenzoate + NAD+ + H2O (R02589, EC 1.14.13.24). Catalysed by 3-hydroxybenzoate 6-monooxygenase: C2U53_26655.
  Benzoate => (1R,6S)-1,6-Dihydroxycyclohexa-2,4-diene-1-carboxylate. Benzoate + NADH + H+ + Oxygen <=> (1R,6S)-1,6-Dihydroxycyclohexa-2,4-diene-1-carboxylate + NAD+ (R05621, EC 1.14.12.10). Catalysed by benzoate/toluate 1,2-dioxygenase subunit alpha: C2U53_22235; benzoate/toluate 1,2-dioxygenase subunit beta: benB (C2U53_22230); benzoate/toluate 1,2-dioxygenase reductase component: C2U53_22225.
  (1R,6S)-1,6-Dihydroxycyclohexa-2,4-diene-1-carboxylate => Catechol. (1R,6S)-1,6-Dihydroxycyclohexa-2,4-diene-1-carboxylate + NAD+ <=> Catechol + NADH + CO2 + H+ (R00813, EC 1.3.1.25). Catalysed by dihydroxycyclohexadiene carboxylate dehydrogenase: benD (C2U53_22220).
  Benzoate => (1R,6S)-1,6-Dihydroxycyclohexa-2,4-diene-1-carboxylate. Benzoate + NADPH + H+ + Oxygen <=> (1R,6S)-1,6-Dihydroxycyclohexa-2,4-diene-1-carboxylate + NADP+ (R05622, EC 1.14.12.10). Catalysed by benzoate/toluate 1,2-dioxygenase subunit alpha: C2U53_22235; benzoate/toluate 1,2-dioxygenase subunit beta: benB; benzoate/toluate 1,2-dioxygenase reductase component: C2U53_22225.

The pathway described above: Benzoate degradation - Citrobacter sp. CFNIH10
KEGG pathway cir00362
Class: Metabolism > Xenobiotics biodegradation and metabolism

Modules complete in this genome:
  Benzoate degradation, benzoate => catechol / methylbenzoate => methylcatechol (M00551)
  Catechol ortho-cleavage, catechol => 3-oxoadipate (M00568)
